Fructose and mannose metabolism in Actinomyces naeslundii
Subsystem of 1655.52 (emmamglass/Bacterial_Pathogens_GENRE_Database), a genome-scale metabolic model of Actinomyces naeslundii. It holds 18 reactions and 34 genes.
The model file names no subsystems; reactions are grouped by the subsystem or pathway that their identifiers have in BiGG, VMH, KEGG or MetaCyc, so a group may be only a fragment of its pathway.
The model names genes by KEGG entries, such as ane:AN27039_1247. These are probably homologs, not this organism's own genes.

1. Protein-N(pai)-phosphohistidine:sugar N(pai)-phosphotransferase, EC 2.7.1.69
   beta-D-Mannose + Protein N-pros-phosphohistidine ⇌ D-mannose-6-phosphate + Protein histidine  (cytosol)
   Genes: ane:AN27039_1247 or ane:AN27039_1248 or ane:AN27039_1249 or ane:AN27039_1250 or aos:AXE84_05905

2. D-Mannose 6-phosphate 1,6-phosphomutase, EC 5.4.2.8
   D-Mannose1-phosphate ⇌ D-mannose-6-phosphate  (cytosol)
   Genes: aos:AXE84_01170 or air:NCTC12972_01066 or ahw:NCTC11636_00156 or ane:AN27039_0072

3. D-mannose-6-phosphate aldose-ketose-isomerase, EC 5.3.1.8
   D-mannose-6-phosphate ⇌ 6-O-phosphonato-beta-D-fructofuranose  (cytosol)
   Genes: ane:AN27039_1781

4. Diphosphate:Beta-D-Fructose-6-Phosphate 1-Phosphotransferase, EC 2.7.1.90
   PPi + 6-O-phosphonato-beta-D-fructofuranose ⇌ Phosphate + H+ + 1,6-di-O-phosphonato-beta-D-fructofuranose  (cytosol)
   Genes: aos:AXE84_11085 or ane:AN27039_2676 or ane:AN27039_2883 or aos:AXE84_11810

5. ATP:D-fructose 6-phosphotransferase, EC 2.7.1.1, 2.7.1.4
   ATP + D-Fructose ⇌ ADP + H+ + 6-O-phosphonato-beta-D-fructofuranose  (cytosol)
   Genes: ane:AN27039_0509

6. Protein-N(pai)-phosphohistidine:sugar N(pai)-phosphotransferase, EC 2.7.1.69
   D-Fructose + Protein N-pros-phosphohistidine ⇌ D-fructose-1-phosphate + Protein histidine  (cytosol)
   Genes: aos:AXE84_03080 or ane:AN27039_0545

7. D-Fructose 1-phosphate D-glyceraldehyde-3-phosphate-lyase, EC 4.1.2.13
   D-fructose-1-phosphate ⇌ D-Glyceraldehyde + Glycerone-phosphate  (cytosol)
   Genes: ane:AN27039_0597

8. L-Fuculose-1-Phosphate Lactaldehyde-Lyase, EC 4.1.2.17
   L-Fuculose1-phosphate ⇌ L-Lactaldehyde + Glycerone-phosphate  (cytosol)
   Genes: ane:AN27039_3052 or rpne:NCTC8284_00979

9. Fructose-1-Phosphate Kinase, EC 2.7.1.56
   ATP + D-fructose-1-phosphate ⇌ ADP + H+ + D-fructose-1,6-bisphosphate  (cytosol)
   Genes: aos:AXE84_03085

10. Protein-N(pai)-phosphohistidine:sugar N(pai)-phosphotransferase, EC 2.7.1.69
   D-Mannitol + Protein N-pros-phosphohistidine ⇌ 1-O-phosphonato-D-mannitol + Protein histidine  (cytosol)
   Genes: dat:HRM2_08670

11. GDP-6-deoxy-D-talose:NADP+ 4-oxidoreductase, EC 1.1.1.135
   GDP-6-deoxy-D-talose + NADP ⇌ GDP-4-dehydro-D-rhamnose + NADPH + H+  (cytosol)
   Genes: bhy:BHWA1_02680

12. GDP-6-deoxy-D-talose:NAD+ 4-oxidoreductase, EC 1.1.1.135
   GDP-6-deoxy-D-talose + NAD ⇌ NADH + H+ + GDP-4-dehydro-D-rhamnose  (cytosol)
   Genes: bhy:BHWA1_02680

13. beta-D-Fructan fructohydrolase, EC 3.2.1.80
   Levan + H2O ⇌ D-Fructose  (cytosol)
   Genes: aos:AXE84_05875 or marf:CJ739_2575 or ane:AN27039_0110 or ane:AN27039_1239

14. D-Mannitol:NAD+ 2-oxidoreductase, EC 1.1.1.11, 1.1.1.124, 1.1.1.138
   D-Mannitol + NAD ⇌ NADH + H+ + D-Fructose  (cytosol)
   Genes: ane:AN27039_0400

15. Mannose-1-Phosphate Guanylyltransferase, EC 2.7.7.13
   GTP + D-Mannose1-phosphate → PPi + GDP-mannose  (cytosol)
   Genes: ful:C4N20_04100 or ane:AN27039_0094

16. L-Fucose Aldose-Ketose-Isomerase, EC 5.3.1.25, 5.3.1.3
   L-Fucose ⇌ L-Fuculose  (cytosol)
   Genes: ane:AN27039_3051

17. D-Allose-6-Phosphate Aldose-Ketose-Isomerase, EC 5.3.1.-
   D-Allose 6-phosphate ⇌ Allulose 6-phosphate  (cytosol)
   Genes: aos:AXE84_06960 or ane:AN27039_2076

18. ATP:L-rhamnulose 1-phosphotransferase, EC 2.7.1.5
   L-Rhamnulose + ATP ⇌ L-Rhamnulose 1-phosphate + ADP + H+  (cytosol)
   Genes: ane:AN27039_3050

Genes: ane:AN27039_1247, ane:AN27039_1248, ane:AN27039_1249, ane:AN27039_1250, aos:AXE84_05905, aos:AXE84_01170, air:NCTC12972_01066, ahw:NCTC11636_00156, ane:AN27039_0072, ane:AN27039_0597, aos:AXE84_11085, ane:AN27039_2676, ane:AN27039_2883, aos:AXE84_11810, aos:AXE84_03085, bhy:BHWA1_02680, aos:AXE84_05875, marf:CJ739_2575, ane:AN27039_0110, ane:AN27039_1239, ful:C4N20_04100, ane:AN27039_0094, ane:AN27039_0509, ane:AN27039_3052, rpne:NCTC8284_00979, ane:AN27039_3051, aos:AXE84_06960, ane:AN27039_2076, aos:AXE84_03080, ane:AN27039_0545, ane:AN27039_0400, ane:AN27039_1781, ane:AN27039_3050, dat:HRM2_08670